Organism: Homo sapiens
Category: Metabolite Pathway / Metabolic

Description:
A triglyceride (TG, triacylglycerol, TAG, or triacylglyceride) is an ester derived from glycerol and three fatty acids. Triglycerides are the main constituents of body fat in humans and other animals, as well as vegetable fat. They are also present in the blood to enable the bidirectional transference of adipose fat and blood glucose from the liver, and are a major component of human skin oils. (Wikipedia) De novo biosynthesis of triglycerides is also known as the phosphatidic acid pathway, and it is mainly associated with the liver and adipose tissue. All membrane-localized enzymes are coloured dark green in the image. First, dihydroxyacetone phosphate (or glycerone phosphate) from glycolysis is used by the cytosolic enzyme glycerol-3-phosphate dehydrogenase [NAD(+)] to synthesize sn-glycerol 3-phosphate. Second, the mitochondrial outer membrane enzyme glycerol-3-phosphate acyltransferase esterifies an acyl-group to the sn-1 position of sn-glycerol 3-phosphate to form 1-acyl-sn-glycerol 3-phosphate (lysophosphatidic acid or LPA). The next three steps are localized to the endoplasmic reticulum membrane. The enzyme 1-acyl-sn-glycerol-3-phosphate acyltransferase converts LPA into phosphatidic acid (1,2-diacyl-sn-glycerol 3-phosphate) by esterifying an acyl-group to the sn-2 position of the glycerol backbone. Next, magnesium-dependent phosphatidate phosphatase catalyzes the conversion of phosphatidic acid into diacylglycerol. Last, the enzyme diacylglycerol O-acyltransferase synthesizes triacylglycerol from diacylglycerol and a fatty acyl-CoA.

Steps:
1. NADH + Dihydroxyacetone phosphate + Hydrogen Ion => NAD + Glycerol 3-phosphate; catalysed by Glycerol-3-phosphate dehydrogenase [NAD(+)], cytoplasmic (GPD1)
2. gamma-Linolenoyl-CoA + Glycerol 3-phosphate => Coenzyme A + LPA(18:3(6Z,9Z,12Z)/0:0); catalysed by Glycerol-3-phosphate acyltransferase 1, mitochondrial (GPAM)
3. Nervonoyl-CoA + LPA(18:3(6Z,9Z,12Z)/0:0) => Coenzyme A + PA(18:3(6Z,9Z,12Z)/24:1(15Z)); catalysed by 1-acyl-sn-glycerol-3-phosphate acyltransferase alpha (AGPAT1)
4. Water + PA(18:3(6Z,9Z,12Z)/24:1(15Z)) => DG(18:3(6Z,9Z,12Z)/24:1(15Z)/0:0) + Phosphate; catalysed by Phosphatidate phosphatase LPIN1 (LPIN1)
5. DG(18:3(6Z,9Z,12Z)/24:1(15Z)/0:0) + Docosadienoyl-CoA => Coenzyme A + TG(18:3(6Z,9Z,12Z)/24:1(15Z)/22:2(13Z,16Z)); catalysed by Diacylglycerol O-acyltransferase 1 (DGAT1)

Linked pathways:
Glycolysis via Dihydroxyacetone phosphate

Proteins:
Glycerol-3-phosphate acyltransferase 1, mitochondrial (GPAM, Q9HCL2); Glycerol-3-phosphate dehydrogenase [NAD(+)], cytoplasmic (GPD1, P21695); 1-acyl-sn-glycerol-3-phosphate acyltransferase alpha (AGPAT1, Q99943); Diacylglycerol O-acyltransferase 1 (DGAT1, O75907); Phosphatidate phosphatase LPIN1 (LPIN1, Q14693)

Metabolites:
Coenzyme A; DG(18:3(6Z,9Z,12Z)/24:1(15Z)/0:0); Dihydroxyacetone phosphate; Docosadienoyl-CoA; Glycerol 3-phosphate; Hydrogen Ion; LPA(18:3(6Z,9Z,12Z)/0:0); NAD; NADH; Nervonoyl-CoA; PA(18:3(6Z,9Z,12Z)/24:1(15Z)); Phosphate; TG(18:3(6Z,9Z,12Z)/24:1(15Z)/22:2(13Z,16Z)); Water; gamma-Linolenoyl-CoA

References:
PMID 18238778, PMID 21873652, PMID 16214399, PMID 8944226, PMID 24549054, PMID 7772607, PMID 14702039, PMID 17974005

Pathway: De Novo Triacylglycerol Biosynthesis TG(18:3(6Z,9Z,12Z)/24:1(15Z)/22:2(13Z,16Z)) (SMP0024580, PW025455)